# Phosphonate and phosphinate metabolism - Klebsiella ornithinolytica B6
KEGG pathway ror00440
Organism: Klebsiella ornithinolytica B6 (Prokaryotes > Bacteria > Enterobacteria > Klebsiella)
Genes are placed on KEGG's reference pathway by orthology. The organism may not use every step.
Class: Metabolism > Metabolism of other amino acids

Reactions
Phosphonoacetaldehyde => Acetaldehyde. Phosphonoacetaldehyde + H2O <=> Acetaldehyde + Orthophosphate (R00747, EC 3.11.1.1). Catalysed by phosphonoacetaldehyde hydrolase: RORB6_18970.
Methylphosphonate => alpha-D-Ribose 1-methylphosphonate 5-triphosphate. ATP + Methylphosphonate <=> alpha-D-Ribose 1-methylphosphonate 5-triphosphate + Adenine (R10185, EC 2.7.8.37). Catalysed by alpha-D-ribose 1-methylphosphonate 5-triphosphate synthase subunit PhnL: RORB6_16995; alpha-D-ribose 1-methylphosphonate 5-triphosphate synthase subunit PhnI: RORB6_16980; alpha-D-ribose 1-methylphosphonate 5-triphosphate synthase subunit PhnH: phnH (RORB6_16975); alpha-D-ribose 1-methylphosphonate 5-triphosphate synthase subunit PhnG: RORB6_16970.
alpha-D-Ribose 1-methylphosphonate 5-triphosphate => alpha-D-Ribose 1-methylphosphonate 5-phosphate. alpha-D-Ribose 1-methylphosphonate 5-triphosphate + H2O <=> alpha-D-Ribose 1-methylphosphonate 5-phosphate + Diphosphate (R10186, EC 3.6.1.63). Catalysed by alpha-D-ribose 1-methylphosphonate 5-triphosphate diphosphatase: RORB6_17000.
alpha-D-Ribose 1-methylphosphonate 5-phosphate => Methane + alpha-D-Ribose 1,2-cyclic phosphate 5-phosphate. alpha-D-Ribose 1-methylphosphonate 5-phosphate + S-Adenosyl-L-methionine + Reduced acceptor <=> alpha-D-Ribose 1,2-cyclic phosphate 5-phosphate + Methane + L-Methionine + 5'-Deoxyadenosine + Acceptor (R10204, EC 4.7.1.1). Catalysed by alpha-D-ribose 1-methylphosphonate 5-phosphate C-P lyase: RORB6_16985.
alpha-D-Ribose 1,2-cyclic phosphate 5-phosphate => D-Ribose 1,5-bisphosphate. alpha-D-Ribose 1,2-cyclic phosphate 5-phosphate + H2O <=> D-Ribose 1,5-bisphosphate (R10205, EC 3.1.4.55). Catalysed by phosphoribosyl 1,2-cyclic phosphate phosphodiesterase: phnP (RORB6_17015).
2-Aminoethylphosphonate => Phosphonoacetaldehyde. 2-Aminoethylphosphonate + Pyruvate <=> Phosphonoacetaldehyde + L-Alanine (R04152, EC 2.6.1.37). Catalysed by 2-aminoethylphosphonate-pyruvate transaminase: RORB6_18975.
2-Aminoethylphosphonate => 2-Acetamidoethylphosphonate. Acetyl-CoA + 2-Aminoethylphosphonate <=> 2-Acetamidoethylphosphonate + CoA (R11479, EC 2.3.1.280). Catalysed by (aminoalkyl)phosphonate N-acetyltransferase / [protein]-L-lysine N-acetyltransferase: RORB6_17010.
